AGORA2 Escherichia coli KTE99: Fatty acid synthesis
Organism: Escherichia coli KTE99
133 reactions and 15 genes.

1. 10-methyl-trans-undec-2-enoyl-ACPNAD+ oxidoreductase (A-specific) (EAR10M11x), EC 1.3.1.9
   10-methyl-trans-undec-2-enoyl-ACP + H+ + NADH -> 10-methyl-undecanoyl-ACP + NAD+  (cytosol)
   Genes: WI3_RS16585
   MetaNetX MNXR27722

2. 10-methyl-undecanoyl-ACPmalonyl-[acyl-carrier-protein] C-acyltransferase (decarboxylating) (3OAS10M11), EC 2.3.1.41
   10-methyl-undecanoyl-ACP + H+ + Malonyl-[acyl-carrier protein] -> 12-methyl-3-oxo-tridecanoyl-ACP + acyl carrier protein + CO2  (cytosol)
   Genes: WI3_RS17780 and WI3_RS17800
   MetaNetX MNXR47572

3. 12-methyl-3-oxo-tridecanoyl-ACPNADP+ oxidoreductase (3OAR12M13), EC 1.1.1.100
   12-methyl-3-oxo-tridecanoyl-ACP + H+ + NADPH <-> 12-methyl-3-hydroxy-tridecanoyl-ACP + NADP+  (cytosol)
   Genes: WI3_RS01385 or WI3_RS17790
   MetaNetX MNXR27700

4. Fatty-acyl-ACP synthase (n-C14:0ACP), reversed (FAS140ACPrev)
   acyl carrier protein + CO2 + H2O + Myristoyl-ACP (n-C14:0ACP) + 2 NADP+ -> Dodecanoyl-ACP (n-C12:0ACP) + 3 H+ + Malonyl-[acyl-carrier protein] + 2 NADPH  (cytosol)
   MetaNetX MNXR55397

5. 3-oxoacyl-[acyl-carrier-protein] synthase (n-C14:0) (3OAS140), EC 2.3.1.41
   Dodecanoyl-ACP (n-C12:0ACP) + H+ + Malonyl-[acyl-carrier protein] -> 3-Oxotetradecanoyl-[acyl-carrier protein] + acyl carrier protein + CO2  (cytosol)
   Genes: (WI3_RS17800 and WI3_RS17780) or WI3_RS11350
   MetaNetX MNXR81382

6. 3-oxoacyl-[acyl-carrier-protein] reductase (n-C14:0) (3OAR140), EC 1.1.1.100
   3-Oxotetradecanoyl-[acyl-carrier protein] + H+ + NADPH <-> (R)-3-Hydroxytetradecanoyl-[acyl-carrier protein] + NADP+  (cytosol)
   Genes: WI3_RS01385 or WI3_RS17790
   MetaNetX MNXR68185

7. 3-hydroxyacyl-[acyl-carrier-protein] dehydratase (n-C14:0) (3HAD140), EC 4.2.1.59
   (R)-3-Hydroxytetradecanoyl-[acyl-carrier protein] -> H2O + trans-Tetradec-2-enoyl-[acyl-carrier protein]  (cytosol)
   MetaNetX MNXR68170

8. enoyl-[acyl-carrier-protein] reductase (NADH) (n-C14:0) (EAR140x), EC 1.3.1.9
   H+ + NADH + trans-Tetradec-2-enoyl-[acyl-carrier protein] -> Myristoyl-ACP (n-C14:0ACP) + NAD+  (cytosol)
   Genes: WI3_RS16585
   MetaNetX MNXR68773

9. 3-oxoacyl-[acyl-carrier-protein] synthase (n-C16:0) (3OAS160), EC 2.3.1.41
   H+ + Malonyl-[acyl-carrier protein] + Myristoyl-ACP (n-C14:0ACP) -> 3-Oxohexadecanoyl-[acyl-carrier protein] + acyl carrier protein + CO2  (cytosol)
   Genes: (WI3_RS17800 and WI3_RS17780) or WI3_RS11350
   MetaNetX MNXR81383

10. 3-oxoacyl-[acyl-carrier-protein] reductase (n-C16:0) (3OAR160), EC 1.1.1.100
   3-Oxohexadecanoyl-[acyl-carrier protein] + H+ + NADPH <-> R-3-hydroxypalmitoyl-[acyl-carrier protein] + NADP+  (cytosol)
   Genes: WI3_RS17790 or WI3_RS01385
   MetaNetX MNXR68186

11. 3-hydroxyacyl-[acyl-carrier-protein] dehydratase (n-C16:0) (3HAD160), EC 4.2.1.59
   R-3-hydroxypalmitoyl-[acyl-carrier protein] -> H2O + trans-Hexadec-2-enoyl-[acyl-carrier protein]  (cytosol)
   MetaNetX MNXR68172

12. enoyl-[acyl-carrier-protein] reductase (NADH) (n-C16:0) (EAR160x), EC 1.3.1.9
   H+ + NADH + trans-Hexadec-2-enoyl-[acyl-carrier protein] -> NAD+ + Palmitoyl-ACP (n-C16:0ACP)  (cytosol)
   Genes: WI3_RS16585
   MetaNetX MNXR74372

13. 3-oxoacyl-[acyl-carrier-protein] synthase (n-C18:0) (3OAS180), EC 2.3.1.41
   H+ + Malonyl-[acyl-carrier protein] + Palmitoyl-ACP (n-C16:0ACP) -> 3-Oxooctadecanoyl-[acyl-carrier protein] + acyl carrier protein + CO2  (cytosol)
   Genes: WI3_RS17800 and WI3_RS17780
   MetaNetX MNXR79893

14. 3-oxoacyl-[acyl-carrier-protein] reductase (n-C18:0) (3OAR180), EC 1.1.1.100
   3-Oxooctadecanoyl-[acyl-carrier protein] + H+ + NADPH <-> (R)-3-Hydroxyoctadecanoyl-[acyl-carrier protein] + NADP+  (cytosol)
   Genes: WI3_RS01385 or WI3_RS17790
   MetaNetX MNXR27735

15. 3-hydroxyacyl-[acyl-carrier-protein] dehydratase (n-C18:0) (3HAD180), EC 4.2.1.59
   (R)-3-Hydroxyoctadecanoyl-[acyl-carrier protein] -> H2O + trans-octadec-2-enoyl-[acyl-carrier protein]  (cytosol)
   MetaNetX MNXR27736

16. enoyl-[acyl-carrier-protein] reductase (NADH) (n-C18:0) (EAR180x), EC 1.3.1.9
   H+ + NADH + trans-octadec-2-enoyl-[acyl-carrier protein] -> NAD+ + Octadecanoyl-ACP (n-C18:0ACP)  (cytosol)
   Genes: WI3_RS16585
   MetaNetX MNXR27738

17. 3-oxoacyl-[acyl-carrier-protein] synthase (n-C10:0) (3OAS100), EC 2.3.1.41
   H+ + Malonyl-[acyl-carrier protein] + Octanoyl-ACP (n-C8:0ACP) -> 3-Oxodecanoyl-[acyl-carrier protein] + acyl carrier protein + CO2  (cytosol)
   Genes: (WI3_RS17780 and WI3_RS17800) or WI3_RS11350
   MetaNetX MNXR81380

18. 3-oxoacyl-[acyl-carrier-protein] reductase (n-C10:0) (3OAR100), EC 1.1.1.100
   3-Oxodecanoyl-[acyl-carrier protein] + H+ + NADPH <-> (R)-3-Hydroxydecanoyl-[acyl-carrier protein] + NADP+  (cytosol)
   Genes: WI3_RS17790 or WI3_RS01385
   MetaNetX MNXR68183

19. 3-hydroxyacyl-[acyl-carrier-protein] dehydratase (n-C10:0) (3HAD100), EC 4.2.1.59
   (R)-3-Hydroxydecanoyl-[acyl-carrier protein] -> H2O + trans-Dec-2-enoyl-[acyl-carrier protein]  (cytosol)
   MetaNetX MNXR68167

20. enoyl-[acyl-carrier-protein] reductase (NADH) (n-C10:0) (EAR100x), EC 1.3.1.9
   H+ + NADH + trans-Dec-2-enoyl-[acyl-carrier protein] -> Decanoyl-ACP (n-C10:0ACP) + NAD+  (cytosol)
   Genes: WI3_RS16585
   MetaNetX MNXR68768

21. 3-oxoacyl-[acyl-carrier-protein] synthase (n-C12:0) (3OAS120), EC 2.3.1.41
   Decanoyl-ACP (n-C10:0ACP) + H+ + Malonyl-[acyl-carrier protein] -> 3-Oxododecanoyl-[acyl-carrier protein] + acyl carrier protein + CO2  (cytosol)
   Genes: (WI3_RS17780 and WI3_RS17800) or WI3_RS11350
   MetaNetX MNXR81381

22. 3-oxoacyl-[acyl-carrier-protein] reductase (n-C12:0) (3OAR120), EC 1.1.1.100
   3-Oxododecanoyl-[acyl-carrier protein] + H+ + NADPH <-> (R)-3-Hydroxydodecanoyl-[acyl-carrier protein] + NADP+  (cytosol)
   Genes: WI3_RS01385 or WI3_RS17790
   MetaNetX MNXR68184

23. 3-hydroxyacyl-[acyl-carrier-protein] dehydratase (n-C12:0) (3HAD120), EC 4.2.1.59
   (R)-3-Hydroxydodecanoyl-[acyl-carrier protein] -> H2O + trans-Dodec-2-enoyl-[acyl-carrier protein]  (cytosol)
   MetaNetX MNXR68168

24. enoyl-[acyl-carrier-protein] reductase (NADH) (n-C12:0) (EAR120x), EC 1.3.1.9
   H+ + NADH + trans-Dodec-2-enoyl-[acyl-carrier protein] -> Dodecanoyl-ACP (n-C12:0ACP) + NAD+  (cytosol)
   Genes: WI3_RS16585
   MetaNetX MNXR68770

25. 10-methyl-dodecanoyl-ACPmalonyl-[acyl-carrier-protein] C-acyltransferase (decarboxylating) (3OAS10M12), EC 2.3.1.41
   10-methyl-dodecanoyl-ACP + H+ + Malonyl-[acyl-carrier protein] -> 12-methyl-3-oxo-tetra-decanoyl-ACP + acyl carrier protein + CO2  (cytosol)
   Genes: WI3_RS17780 and WI3_RS17800
   MetaNetX MNXR47558

26. 12-methyl-3-oxo-tetra-decanoyl-ACPNADP+ oxidoreductase (3OAR12M14), EC 1.1.1.100
   12-methyl-3-oxo-tetra-decanoyl-ACP + H+ + NADPH <-> 12-methyl-3-hydroxy-tetra-decanoyl-ACP + NADP+  (cytosol)
   Genes: WI3_RS01385 or WI3_RS17790
   MetaNetX MNXR27650

27. 12-methyl-3-hydroxy-tetra-decanoyl-ACP hydro-lyase (3HAD12M14), EC 4.2.1.59
   12-methyl-3-hydroxy-tetra-decanoyl-ACP -> 12-methyl-trans-tetra-dec-2-enoyl-ACP + H2O  (cytosol)
   MetaNetX MNXR27651

28. 12-methyl-trans-tetra-dec-2-enoyl-ACPNAD+ oxidoreductase (A-specific) (EAR12M14x), EC 1.3.1.9
   12-methyl-trans-tetra-dec-2-enoyl-ACP + H+ + NADH -> 12-methyl-tetra-decanoyl-ACP + NAD+  (cytosol)
   Genes: WI3_RS16585
   MetaNetX MNXR27711

29. 12-methyl-tetra-decanoyl-ACPmalonyl-[acyl-carrier-protein] C-acyltransferase (decarboxylating) (3OAS12M14), EC 2.3.1.41
   12-methyl-tetra-decanoyl-ACP + H+ + Malonyl-[acyl-carrier protein] -> 14-methyl-3-oxo-hexa-decanoyl-ACP + acyl carrier protein + CO2  (cytosol)
   Genes: WI3_RS17800 and WI3_RS17780
   MetaNetX MNXR47559

30. 14-methyl-3-oxo-hexa-decanoyl-ACPNADP+ oxidoreductase (3OAR14M16), EC 1.1.1.100
   14-methyl-3-oxo-hexa-decanoyl-ACP + H+ + NADPH <-> 14-methyl-3-hydroxy-hexa-decanoyl-ACP + NADP+  (cytosol)
   Genes: WI3_RS01385 or WI3_RS17790
   MetaNetX MNXR27654

31. 14-methyl-3-hydroxy-hexa-decanoyl-ACP hydro-lyase (3HAD14M16), EC 4.2.1.59
   14-methyl-3-hydroxy-hexa-decanoyl-ACP -> 14-methyl-trans-hexa-dec-2-enoyl-ACP + H2O  (cytosol)
   MetaNetX MNXR27655

32. 14-methyl-trans-hexa-dec-2-enoyl-ACPNAD+ oxidoreductase (A-specific) (EAR14M16x), EC 1.3.1.9
   14-methyl-trans-hexa-dec-2-enoyl-ACP + H+ + NADH -> 14-methyl-hexa-decanoyl-ACP + NAD+  (cytosol)
   Genes: WI3_RS16585
   MetaNetX MNXR27712

33. 11-methyl-dodecanoyl-ACPmalonyl-[acyl-carrier-protein] C-acyltransferase (decarboxylating) (3OAS11M12), EC 2.3.1.41
   11-methyl-dodecanoyl-ACP + H+ + Malonyl-[acyl-carrier protein] -> 13-methyl-3-oxo-tetra-decanoyl-ACP + acyl carrier protein + CO2  (cytosol)
   Genes: WI3_RS17780 and WI3_RS17800
   MetaNetX MNXR47565

34. 13-methyl-3-oxo-tetra-decanoyl-ACPNADP+ oxidoreductase (3OAR13M14), EC 1.1.1.100
   13-methyl-3-oxo-tetra-decanoyl-ACP + H+ + NADPH <-> 13-methyl-3-hydroxy-tetra-decanoyl-ACP + NADP+  (cytosol)
   Genes: WI3_RS17790 or WI3_RS01385
   MetaNetX MNXR27675

35. 13-methyl-3-hydroxy-tetra-decanoyl-ACP hydro-lyase (3HAD13M14), EC 4.2.1.59
   13-methyl-3-hydroxy-tetra-decanoyl-ACP -> 13-methyl-trans-tetra-dec-2-enoyl-ACP + H2O  (cytosol)
   MetaNetX MNXR27676

36. 13-methyl-trans-tetra-dec-2-enoyl-ACPNAD+ oxidoreductase (A-specific) (EAR13M14x), EC 1.3.1.9
   13-methyl-trans-tetra-dec-2-enoyl-ACP + H+ + NADH -> 13-methyl-tetra-decanoyl-ACP + NAD+  (cytosol)
   Genes: WI3_RS16585
   MetaNetX MNXR27717

37. 13-methyl-tetra-decanoyl-ACPmalonyl-[acyl-carrier-protein] C-acyltransferase (decarboxylating) (3OAS13M14), EC 2.3.1.41
   13-methyl-tetra-decanoyl-ACP + H+ + Malonyl-[acyl-carrier protein] -> 15-methyl-3-oxo-hexa-decanoyl-ACP + acyl carrier protein + CO2  (cytosol)
   Genes: WI3_RS17780 and WI3_RS17800
   MetaNetX MNXR47566

38. 15-methyl-3-oxo-hexa-decanoyl-ACPNADP+ oxidoreductase (3OAR15M16), EC 1.1.1.100
   15-methyl-3-oxo-hexa-decanoyl-ACP + H+ + NADPH <-> 15-methyl-3-hydroxy-hexa-decanoyl-ACP + NADP+  (cytosol)
   Genes: WI3_RS17790 or WI3_RS01385
   MetaNetX MNXR27679

39. 15-methyl-3-hydroxy-hexa-decanoyl-ACP hydro-lyase (3HAD15M16), EC 4.2.1.59
   15-methyl-3-hydroxy-hexa-decanoyl-ACP -> 15-methyl-trans-hexa-dec-2-enoyl-ACP + H2O  (cytosol)
   MetaNetX MNXR27680

40. 15-methyl-trans-hexa-dec-2-enoyl-ACPNAD+ oxidoreductase (A-specific) (EAR15M16x), EC 1.3.1.9
   15-methyl-trans-hexa-dec-2-enoyl-ACP + H+ + NADH -> 15-methyl-hexa-decanoyl-ACP + NAD+  (cytosol)
   Genes: WI3_RS16585
   MetaNetX MNXR27718

41. 12-methyl-tridecanoyl-ACPmalonyl-[acyl-carrier-protein] C-acyltransferase (decarboxylating) (3OAS12M13), EC 2.3.1.41
   12-methyl-tridecanoyl-ACP + H+ + Malonyl-[acyl-carrier protein] -> 14-methyl-3-oxo-pentadecanoyl-ACP + acyl carrier protein + CO2  (cytosol)
   Genes: WI3_RS17800 and WI3_RS17780
   MetaNetX MNXR47573

42. 14-methyl-3-oxo-pentadecanoyl-ACPNADP+ oxidoreductase (3OAR14M15), EC 1.1.1.100
   14-methyl-3-oxo-pentadecanoyl-ACP + H+ + NADPH <-> 14-methyl-3-hydroxy-pentadecanoyl-ACP + NADP+  (cytosol)
   Genes: WI3_RS01385 or WI3_RS17790
   MetaNetX MNXR27704

43. 2-methylpropionyl-ACPmalonyl-[acyl-carrier-protein] C-acyltransferase (decarboxylating) (3OAS2M3), EC 2.3.1.41
   2-methylpropionyl-ACP,isobutyryl-ACP + H+ + Malonyl-[acyl-carrier protein] -> 4-methyl-3-oxo-pentanoyl-ACP + acyl carrier protein + CO2  (cytosol)
   Genes: WI3_RS17780 and WI3_RS17800
   MetaNetX MNXR47568

44. 4-methyl-3-oxo-pentanoyl-ACPNADP+ oxidoreductase (3OAR4M5), EC 1.1.1.100
   4-methyl-3-oxo-pentanoyl-ACP + H+ + NADPH <-> 4-methyl-3-hydroxy-pentanoyl-ACP + NADP+  (cytosol)
   Genes: WI3_RS17790 or WI3_RS01385
   MetaNetX MNXR27684

45. 3-methylbutanoyl-ACPmalonyl-[acyl-carrier-protein] C-acyltransferase (decarboxylating) (3OAS3M4), EC 2.3.1.41
   3-methylbutanoyl-ACP,isovaleryl-ACP + H+ + Malonyl-[acyl-carrier protein] -> 5-methyl-3-oxo-hexanoyl-ACP + acyl carrier protein + CO2  (cytosol)
   Genes: WI3_RS17800 and WI3_RS17780
   MetaNetX MNXR47561

46. 5-methyl-3-oxo-hexanoyl-ACPNADP+ oxidoreductase (3OAR5M6), EC 1.1.1.100
   5-methyl-3-oxo-hexanoyl-ACP + H+ + NADPH <-> 5-methyl-3-hydroxy-hexanoyl-ACP + NADP+  (cytosol)
   Genes: WI3_RS01385 or WI3_RS17790
   MetaNetX MNXR27659

47. 5-methyl-3-hydroxy-hexanoyl-ACP hydro-lyase (3HAD5M6), EC 4.2.1.59
   5-methyl-3-hydroxy-hexanoyl-ACP -> 5-methyl-trans-hex-2-enoyl-ACP + H2O  (cytosol)
   MetaNetX MNXR27660

48. 5-methyl-trans-hex-2-enoyl-ACPNAD+ oxidoreductase (A-specific) (EAR5M6x), EC 1.3.1.9
   5-methyl-trans-hex-2-enoyl-ACP + H+ + NADH -> 5-methyl-hexanoyl-ACP + NAD+  (cytosol)
   Genes: WI3_RS16585
   MetaNetX MNXR27713

49. 5-methyl-hexanoyl-ACPmalonyl-[acyl-carrier-protein] C-acyltransferase (decarboxylating) (3OAS5M6), EC 2.3.1.41
   5-methyl-hexanoyl-ACP + H+ + Malonyl-[acyl-carrier protein] -> 7-methyl-3-oxo-octanoyl-ACP + acyl carrier protein + CO2  (cytosol)
   Genes: WI3_RS17780 and WI3_RS17800
   MetaNetX MNXR47562

50. 7-methyl-3-oxo-octanoyl-ACPNADP+ oxidoreductase (3OAR7M8), EC 1.1.1.100
   7-methyl-3-oxo-octanoyl-ACP + H+ + NADPH <-> 7-methyl-3-hydroxy-octanoyl-ACP + NADP+  (cytosol)
   Genes: WI3_RS01385 or WI3_RS17790
   MetaNetX MNXR27663

51. 7-methyl-3-hydroxy-octanoyl-ACP hydro-lyase (3HAD7M8), EC 4.2.1.59
   7-methyl-3-hydroxy-octanoyl-ACP -> 7-methyl-trans-oct-2-enoyl-ACP + H2O  (cytosol)
   MetaNetX MNXR27664

52. 7-methyl-trans-oct-2-enoyl-ACPNAD+ oxidoreductase (A-specific) (EAR7M8x), EC 1.3.1.9
   7-methyl-trans-oct-2-enoyl-ACP + H+ + NADH -> 7-methyl-octanoyl-ACP + NAD+  (cytosol)
   Genes: WI3_RS16585
   MetaNetX MNXR27714

53. 7-methyl-octanoyl-ACPmalonyl-[acyl-carrier-protein] C-acyltransferase (decarboxylating) (3OAS7M8), EC 2.3.1.41
   7-methyl-octanoyl-ACP + H+ + Malonyl-[acyl-carrier protein] -> 9-methyl-3-oxo-decanoyl-ACP + acyl carrier protein + CO2  (cytosol)
   Genes: WI3_RS17800 and WI3_RS17780
   MetaNetX MNXR47563

54. 9-methyl-3-oxo-decanoyl-ACPNADP+ oxidoreductase (3OAR9M10), EC 1.1.1.100
   9-methyl-3-oxo-decanoyl-ACP + H+ + NADPH <-> 9-methyl-3-hydroxy-decanoyl-ACP + NADP+  (cytosol)
   Genes: WI3_RS17790 or WI3_RS01385
   MetaNetX MNXR27667

55. 9-methyl-3-hydroxy-decanoyl-ACP hydro-lyase (3HAD9M10), EC 4.2.1.59
   9-methyl-3-hydroxy-decanoyl-ACP -> 9-methyl-trans-dec-2-enoyl-ACP + H2O  (cytosol)
   MetaNetX MNXR27668

56. 9-methyl-trans-dec-2-enoyl-ACPNAD+ oxidoreductase (A-specific) (EAR9M10x), EC 1.3.1.9
   9-methyl-trans-dec-2-enoyl-ACP + H+ + NADH -> 9-methyl-decanoyl-ACP + NAD+  (cytosol)
   Genes: WI3_RS16585
   MetaNetX MNXR27715

57. 9-methyl-decanoyl-ACPmalonyl-[acyl-carrier-protein] C-acyltransferase (decarboxylating) (3OAS9M10), EC 2.3.1.41
   9-methyl-decanoyl-ACP + H+ + Malonyl-[acyl-carrier protein] -> 11-methyl-3-oxo-dodecanoyl-ACP + acyl carrier protein + CO2  (cytosol)
   Genes: WI3_RS17780 and WI3_RS17800
   MetaNetX MNXR47564

58. 11-methyl-3-oxo-dodecanoyl-ACPNADP+ oxidoreductase (3OAR11M12), EC 1.1.1.100
   11-methyl-3-oxo-dodecanoyl-ACP + H+ + NADPH <-> 11-methyl-3-hydroxy-dodecanoyl-ACP + NADP+  (cytosol)
   Genes: WI3_RS17790 or WI3_RS01385
   MetaNetX MNXR27671

59. 11-methyl-3-hydroxy-dodecanoyl-ACP hydro-lyase (3HAD11M12), EC 4.2.1.59
   11-methyl-3-hydroxy-dodecanoyl-ACP -> 11-methyl-trans-dodec-2-enoyl-ACP + H2O  (cytosol)
   MetaNetX MNXR27672

60. 11-methyl-trans-dodec-2-enoyl-ACPNAD+ oxidoreductase (A-specific) (EAR11M12x), EC 1.3.1.9
   11-methyl-trans-dodec-2-enoyl-ACP + H+ + NADH -> 11-methyl-dodecanoyl-ACP + NAD+  (cytosol)
   Genes: WI3_RS16585
   MetaNetX MNXR27716

61. 4-methyl-3-oxo-hexanoyl-ACPmalonyl-[acyl-carrier-protein] C-acyltransferase (decarboxylating) (3OAS4M3O6), EC 2.3.1.41
   2-methylbutanoyl-ACP,2-methylbutyryl-ACP + H+ + Malonyl-[acyl-carrier protein] -> 4-methyl-3-oxo-hexanoyl-ACP + acyl carrier protein + CO2  (cytosol)
   Genes: WI3_RS17800 and WI3_RS17780
   MetaNetX MNXR47554

62. 4-methyl-3-oxo-hexanoyl-ACPNADP+ oxidoreductase (3OAR4M6), EC 1.1.1.100
   4-methyl-3-oxo-hexanoyl-ACP + H+ + NADPH <-> 4-methyl-3-hydroxy-hexanoyl-ACP + NADP+  (cytosol)
   Genes: WI3_RS17790 or WI3_RS01385
   MetaNetX MNXR27634

63. 4-methyl-3-hydroxy-hexanoyl-ACP hydro-lyase (3HAD4M6), EC 4.2.1.59
   4-methyl-3-hydroxy-hexanoyl-ACP -> 4-methyl-trans-hex-2-enoyl-ACP + H2O  (cytosol)
   MetaNetX MNXR27635

64. 4-methyl-trans-hex-2-enoyl-ACPNAD+ oxidoreductase (A-specific) (EAR4M6x), EC 1.3.1.9
   4-methyl-trans-hex-2-enoyl-ACP + H+ + NADH -> 4-methyl-hexanoyl-ACP + NAD+  (cytosol)
   Genes: WI3_RS16585
   MetaNetX MNXR27707

65. 4-methyl-hexanoyl-ACPmalonyl-[acyl-carrier-protein] C-acyltransferase (decarboxylating) (3OAS4M6), EC 2.3.1.41
   4-methyl-hexanoyl-ACP + H+ + Malonyl-[acyl-carrier protein] -> 6-methyl-3-oxo-octanoyl-ACP + acyl carrier protein + CO2  (cytosol)
   Genes: WI3_RS17780 and WI3_RS17800
   MetaNetX MNXR47555

66. 6-methyl-3-oxo-octanoyl-ACPNADP+ oxidoreductase (3OAR6M8), EC 1.1.1.100
   6-methyl-3-oxo-octanoyl-ACP + H+ + NADPH <-> 6-methyl-3-hydroxy-octanoyl-ACP + NADP+  (cytosol)
   Genes: WI3_RS01385 or WI3_RS17790
   MetaNetX MNXR27638

67. 6-methyl-3-hydroxy-octanoyl-ACP hydro-lyase (3HAD6M8), EC 4.2.1.59
   6-methyl-3-hydroxy-octanoyl-ACP -> 6-methyl-trans-oct-2-enoyl-ACP + H2O  (cytosol)
   MetaNetX MNXR27639

68. 6-methyl-trans-oct-2-enoyl-ACPNAD+ oxidoreductase (A-specific) (EAR6M8x), EC 1.3.1.9
   6-methyl-trans-oct-2-enoyl-ACP + H+ + NADH -> 6-methyl-octanoyl-ACP + NAD+  (cytosol)
   Genes: WI3_RS16585
   MetaNetX MNXR27708

69. 6-methyl-octanoyl-ACPmalonyl-[acyl-carrier-protein] C-acyltransferase (decarboxylating) (3OAS6M8), EC 2.3.1.41
   6-methyl-octanoyl-ACP + H+ + Malonyl-[acyl-carrier protein] -> 8-methyl-3-oxo-decanoyl-ACP + acyl carrier protein + CO2  (cytosol)
   Genes: WI3_RS17780 and WI3_RS17800
   MetaNetX MNXR47556

70. 8-methyl-3-oxo-decanoyl-ACPNADP+ oxidoreductase (3OAR8M10), EC 1.1.1.100
   8-methyl-3-oxo-decanoyl-ACP + H+ + NADPH <-> 8-methyl-3-hydroxy-decanoyl-ACP + NADP+  (cytosol)
   Genes: WI3_RS01385 or WI3_RS17790
   MetaNetX MNXR27642

71. 8-methyl-3-hydroxy-decanoyl-ACP hydro-lyase (3HAD8M10), EC 4.2.1.59
   8-methyl-3-hydroxy-decanoyl-ACP -> 8-methyl-trans-dec-2-enoyl-ACP + H2O  (cytosol)
   MetaNetX MNXR27643

72. 8-methyl-trans-dec-2-enoyl-ACPNAD+ oxidoreductase (A-specific) (EAR8M10x), EC 1.3.1.9
   8-methyl-trans-dec-2-enoyl-ACP + H+ + NADH -> 8-methyl-decanoyl-ACP + NAD+  (cytosol)
   Genes: WI3_RS16585
   MetaNetX MNXR27709

73. 8-methyl-decanoyl-ACPmalonyl-[acyl-carrier-protein] C-acyltransferase (decarboxylating) (3OAS8M10), EC 2.3.1.41
   8-methyl-decanoyl-ACP + H+ + Malonyl-[acyl-carrier protein] -> 10-methyl-3-oxo-dodecanoyl-ACP + acyl carrier protein + CO2  (cytosol)
   Genes: WI3_RS17780 and WI3_RS17800
   MetaNetX MNXR47557

74. 10-methyl-3-oxo-dodecanoyl-ACPNADP+ oxidoreductase (3OAR10M12), EC 1.1.1.100
   10-methyl-3-oxo-dodecanoyl-ACP + H+ + NADPH <-> 10-methyl-3-hydroxy-dodecanoyl-ACP + NADP+  (cytosol)
   Genes: WI3_RS01385 or WI3_RS17790
   MetaNetX MNXR27646

75. 10-methyl-3-hydroxy-dodecanoyl-ACP hydro-lyase (3HAD10M12), EC 4.2.1.59
   10-methyl-3-hydroxy-dodecanoyl-ACP -> 10-methyl-trans-dodec-2-enoyl-ACP + H2O  (cytosol)
   MetaNetX MNXR27647

76. 10-methyl-trans-dodec-2-enoyl-ACPNAD+ oxidoreductase (A-specific) (EAR10M12x), EC 1.3.1.9
   10-methyl-trans-dodec-2-enoyl-ACP + H+ + NADH -> 10-methyl-dodecanoyl-ACP + NAD+  (cytosol)
   Genes: WI3_RS16585
   MetaNetX MNXR27710

77. 4-methyl-pentanoyl-ACPmalonyl-[acyl-carrier-protein] C-acyltransferase (decarboxylating) (3OAS4M5), EC 2.3.1.41
   4-methyl-pentanoyl-ACP + H+ + Malonyl-[acyl-carrier protein] -> 6-methyl-3-oxo-heptanoyl-ACP + acyl carrier protein + CO2  (cytosol)
   Genes: WI3_RS17780 and WI3_RS17800
   MetaNetX MNXR47569

78. 6-methyl-3-oxo-heptanoyl-ACPNADP+ oxidoreductase (3OAR6M7), EC 1.1.1.100
   6-methyl-3-oxo-heptanoyl-ACP + H+ + NADPH <-> 6-methyl-3-hydroxy-heptanoyl-ACP + NADP+  (cytosol)
   Genes: WI3_RS17790 or WI3_RS01385
   MetaNetX MNXR27688

79. 3-oxoacyl-[acyl-carrier-protein] synthase (n-C6:0) (3OAS60), EC 2.3.1.41
   Butyryl-ACP (n-C4:0ACP) + H+ + Malonyl-[acyl-carrier protein] -> 3-Oxohexanoyl-[acyl-carrier protein] + acyl carrier protein + CO2  (cytosol)
   Genes: (WI3_RS17780 and WI3_RS17800) or WI3_RS11350
   MetaNetX MNXR81385

80. 3-oxoacyl-[acyl-carrier-protein] reductase (n-C6:0) (3OAR60), EC 1.1.1.100
   3-Oxohexanoyl-[acyl-carrier protein] + H+ + NADPH <-> (R)-3-Hydroxyhexanoyl-[acyl-carrier protein] + NADP+  (cytosol)
   Genes: WI3_RS01385 or WI3_RS17790
   MetaNetX MNXR68190

81. 3-hydroxyacyl-[acyl-carrier-protein] dehydratase (n-C6:0) (3HAD60), EC 4.2.1.59
   (R)-3-Hydroxyhexanoyl-[acyl-carrier protein] -> H2O + trans-Hex-2-enoyl-[acyl-carrier protein]  (cytosol)
   MetaNetX MNXR68177

82. enoyl-[acyl-carrier-protein] reductase (NADH) (n-C6:0) (EAR60x), EC 1.3.1.9
   H+ + NADH + trans-Hex-2-enoyl-[acyl-carrier protein] -> Hexanoyl-ACP (n-C6:0ACP) + NAD+  (cytosol)
   Genes: WI3_RS16585
   MetaNetX MNXR68780

83. 3-oxoacyl-[acyl-carrier-protein] synthase (n-C8:0) (3OAS80), EC 2.3.1.41
   H+ + Hexanoyl-ACP (n-C6:0ACP) + Malonyl-[acyl-carrier protein] -> 3-Oxooctanoyl-[acyl-carrier protein] + acyl carrier protein + CO2  (cytosol)
   Genes: (WI3_RS17780 and WI3_RS17800) or WI3_RS11350
   MetaNetX MNXR81386

84. 3-oxoacyl-[acyl-carrier-protein] reductase (n-C8:0) (3OAR80), EC 1.1.1.100
   3-Oxooctanoyl-[acyl-carrier protein] + H+ + NADPH <-> (R)-3-Hydroxyoctanoyl-[acyl-carrier protein] + NADP+  (cytosol)
   Genes: WI3_RS17790 or WI3_RS01385
   MetaNetX MNXR68191

85. 3-hydroxyacyl-[acyl-carrier-protein] dehydratase (n-C8:0) (3HAD80), EC 4.2.1.59
   (R)-3-Hydroxyoctanoyl-[acyl-carrier protein] -> H2O + trans-Oct-2-enoyl-[acyl-carrier protein]  (cytosol)
   MetaNetX MNXR68178

86. enoyl-[acyl-carrier-protein] reductase (NADH) (n-C8:0) (EAR80x), EC 1.3.1.9
   H+ + NADH + trans-Oct-2-enoyl-[acyl-carrier protein] -> NAD+ + Octanoyl-ACP (n-C8:0ACP)  (cytosol)
   Genes: WI3_RS16585
   MetaNetX MNXR68782

87. 6-methyl-heptanoyl-ACPmalonyl-[acyl-carrier-protein] C-acyltransferase (decarboxylating) (3OAS6M7), EC 2.3.1.41
   6-methyl-heptanoyl-ACP + H+ + Malonyl-[acyl-carrier protein] -> 8-methyl-3-oxo-nonanoyl-ACP + acyl carrier protein + CO2  (cytosol)
   Genes: WI3_RS17800 and WI3_RS17780
   MetaNetX MNXR47570

88. 8-methyl-3-oxo-nonanoyl-ACPNADP+ oxidoreductase (3OAR8M9), EC 1.1.1.100
   8-methyl-3-oxo-nonanoyl-ACP + H+ + NADPH <-> 8-methyl-3-hydroxy-nonanoyl-ACP + NADP+  (cytosol)
   Genes: WI3_RS17790 or WI3_RS01385
   MetaNetX MNXR27692

89. 8-methyl-nonanoyl-ACPmalonyl-[acyl-carrier-protein] C-acyltransferase (decarboxylating) (3OAS8M9), EC 2.3.1.41
   8-methyl-nonanoyl-ACP + H+ + Malonyl-[acyl-carrier protein] -> 10-methyl-3-oxo-undecanoyl-ACP + acyl carrier protein + CO2  (cytosol)
   Genes: WI3_RS17780 and WI3_RS17800
   MetaNetX MNXR47571

90. 10-methyl-3-oxo-undecanoyl-ACPNADP+ oxidoreductase (3OAR10M11), EC 1.1.1.100
   10-methyl-3-oxo-undecanoyl-ACP + H+ + NADPH <-> 10-methyl-3-hydroxy-undecanoyl-ACP + NADP+  (cytosol)
   Genes: WI3_RS17790 or WI3_RS01385
   MetaNetX MNXR27696

91. beta-ketoacyl-ACP synthase (KAS14), EC 2.3.1.41
   Acetyl-ACP + H+ + Malonyl-[acyl-carrier protein] -> acyl carrier protein + Acetoacetyl-ACP + CO2  (cytosol)
   Genes: (WI3_RS17780 and WI3_RS17800) or WI3_RS11350
   MetaNetX MNXR83172

92. 3-oxoacyl-[acyl-carrier-protein] reductase (n-C4:0) (3OAR40), EC 1.1.1.100
   Acetoacetyl-ACP + H+ + NADPH <-> (3R)-3-Hydroxyacyl-[acyl-carrier protein] + NADP+  (cytosol)
   Genes: WI3_RS01385 or WI3_RS17790
   MetaNetX MNXR74285

93. 3-hydroxyacyl-[acyl-carrier-protein] dehydratase (n-C4:0) (3HAD40), EC 4.2.1.59
   (3R)-3-Hydroxyacyl-[acyl-carrier protein] -> But-2-enoyl-[acyl-carrier protein] + H2O  (cytosol)
   MetaNetX MNXR71008

94. enoyl-[acyl-carrier-protein] reductase (NADH) (n-C4:0) (EAR40x), EC 1.3.1.9
   But-2-enoyl-[acyl-carrier protein] + H+ + NADH -> Butyryl-ACP (n-C4:0ACP) + NAD+  (cytosol)
   Genes: WI3_RS16585

95. 12-methyl-trans-tridec-2-enoyl-ACPNAD+ oxidoreductase (A-specific) (EAR12M13x), EC 1.3.1.9
   12-methyl-trans-tridec-2-enoyl-ACP + H+ + NADH -> 12-methyl-tridecanoyl-ACP + NAD+  (cytosol)
   Genes: WI3_RS16585
   MetaNetX MNXR27723

96. 14-methyl-trans-pentadec-2-enoyl-ACPNAD+ oxidoreductase (A-specific) (EAR14M15x), EC 1.3.1.9
   14-methyl-trans-pentadec-2-enoyl-ACP + H+ + NADH -> 14-methyl-pentadecanoyl-ACP + NAD+  (cytosol)
   Genes: WI3_RS16585
   MetaNetX MNXR27724

97. 4-methyl-trans-pent-2-enoyl-ACPNAD+ oxidoreductase (A-specific) (EAR4M5x), EC 1.3.1.9
   4-methyl-trans-pent-2-enoyl-ACP + H+ + NADH -> 4-methyl-pentanoyl-ACP + NAD+  (cytosol)
   Genes: WI3_RS16585
   MetaNetX MNXR27719

98. 6-methyl-trans-hept-2-enoyl-ACPNAD+ oxidoreductase (A-specific) (EAR6M7x), EC 1.3.1.9
   6-methyl-trans-hept-2-enoyl-ACP + H+ + NADH -> 6-methyl-heptanoyl-ACP + NAD+  (cytosol)
   Genes: WI3_RS16585
   MetaNetX MNXR27720

99. 8-methyl-trans-non-2-enoyl-ACPNAD+ oxidoreductase (A-specific) (EAR8M9x), EC 1.3.1.9
   8-methyl-trans-non-2-enoyl-ACP + H+ + NADH -> 8-methyl-nonanoyl-ACP + NAD+  (cytosol)
   Genes: WI3_RS16585
   MetaNetX MNXR27721

100. 3-hydroxyacyl-CoA dehydratase (3-hydroxyisobutyryl-CoA) (ECOAH12), EC 4.2.1.17
   2-Methylprop-2-enoyl-CoA + H2O -> (S)-3-Hydroxyisobutyryl-CoA  (cytosol)
   Genes: WI3_RS11265 or WI3_RS03360 or WP_001059069.1
   MetaNetX MNXR32870

101. 3-hydroxyacyl-CoA ((R)-3-hydroxybutanoyl-CoA) (ECOAH1R), EC 4.2.1.55
   (R)-3-hydroxybutanoyl-CoA(4-) <-> crotonoyl-CoA(4-) + H2O  (cytosol)
   Genes: WI3_RS02300 or WI3_RS01395
   MetaNetX MNXR154

102. 3-hydroxyacyl-CoA dehydratase (3-hydroxybutanoyl-CoA) (ECOAH1), EC 4.2.1.17
   (S)-3-hydroxybutanoyl-CoA(4-) <-> crotonoyl-CoA(4-) + H2O  (cytosol)
   Genes: WP_001059069.1 or WI3_RS03360 or WI3_RS11265
   MetaNetX MNXR1863

103. 2-Methylprop-2-enoyl-CoA (2-Methylbut-2-enoyl-CoA) (ECOAH9), EC 4.2.1.17
   2-methylcrotonoyl-CoA(4-) + H2O <-> (2S,3S)-3-hydroxy-2-methylbutanoyl-CoA(4-)  (cytosol)
   Genes: WP_001059069.1 or WI3_RS11265 or WI3_RS03360
   MetaNetX MNXR1873

104. 3-hydroxyacyl-CoA dehydrogenase (2-Methylacetoacetyl-CoA) (HACD9), EC 1.1.1.35
   (2S,3S)-3-hydroxy-2-methylbutanoyl-CoA(4-) + NAD+ <-> 2-methylacetoacetyl-CoA(4-) + H+ + NADH  (cytosol)
   Genes: ((WI3_RS03360 or WI3_RS11265) and unknown gene) or (WI3_RS03360 or WI3_RS11265)
   MetaNetX MNXR2909

105. Fatty-Acid- Coenzyme A Ligase (Tetradecanoate) (FACOAL140i), EC 6.2.1.3
   ATP + CoA + tetradecanoate (n-C14:0) -> AMP + Diphosphate + Tetradecanoyl-CoA (n-C14:0CoA)  (cytosol)
   Genes: WP_001443143.1 or WI3_RS14575

106. C160 Fatty Acid Activation (FACOAL160i), EC 6.2.1.3
   ATP + CoA + Hexadecanoate (n-C16:0) -> AMP + Palmitoyl-CoA (n-C16:0CoA) + Diphosphate  (cytosol)
   Genes: WI3_RS14575 or WP_001443143.1

107. Fatty-Acid- Coenzyme A Ligase (Hexadecenoate) (FACOAL161)
   ATP + CoA + Hexadecenoate (n-C16:1) <-> AMP + Hexadecenoyl-CoA (n-C16:1CoA) + Diphosphate  (cytosol)
   Genes: WI3_RS14575 or WP_001443143.1
   MetaNetX MNXR99156

108. C180 Fatty Acid Activation (FACOAL180i), EC 6.2.1.3
   ATP + CoA + octadecanoate (n-C18:0) -> AMP + Diphosphate + Stearoyl-CoA (n-C18:0CoA)  (cytosol)
   Genes: WI3_RS14575 or WP_001443143.1

109. C181 Fatty Acid Activation (FACOAL181i), EC 6.2.1.3
   ATP + CoA + octadecenoate (n-C18:1) -> AMP + Octadecenoyl-CoA (n-C18:1CoA) + Diphosphate  (cytosol)
   Genes: WI3_RS14575 or WP_001443143.1

110. fatty-acid--CoA ligase (ANTEISO15) (FACOALAI15), EC 6.2.1.3
   ATP + CoA + Fatty acid (Anteiso-C15:0) <-> fa4coa,Anteiso-C15:0 CoA Anteisopentadecanoyl-CoA + AMP + Diphosphate  (cytosol)
   Genes: WP_001443143.1 or WI3_RS14575
   MetaNetX MNXR27602

111. fatty-acid--CoA ligase (ANTEISO17) (FACOALAI17), EC 6.2.1.3
   ATP + CoA + Fatty acid (Anteiso-C17:0) <-> fa12coa,Anteiso-C17:0 CoA Anteisoheptadecanoyl-CoA + AMP + Diphosphate  (cytosol)
   Genes: WP_001443143.1 or WI3_RS14575
   MetaNetX MNXR27605

112. fatty-acid--CoA ligase (ISO14) (FACOALI14), EC 6.2.1.3
   ATP + CoA + Fatty acid (Iso-C14:0) <-> AMP + fa1coa,Iso-C14:0 CoA Isotetradecanoyl-CoA + Diphosphate  (cytosol)
   Genes: WI3_RS14575 or WP_001443143.1
   MetaNetX MNXR27601

113. fatty-acid--CoA ligase (ISO15) (FACOALI15), EC 6.2.1.3
   ATP + CoA + Fatty acid (Iso-C15:0) <-> AMP + fa3coa,Iso-C15:0 CoA Isopentadecanoyl-CoA + Diphosphate  (cytosol)
   Genes: WP_001443143.1 or WI3_RS14575
   MetaNetX MNXR27603

114. fatty-acid--CoA ligase (ISO16) (FACOALI16), EC 6.2.1.3
   ATP + CoA + Fatty acid (iso-C16:0) <-> AMP + fa6coa,Iso-C16:0 CoA Isohexadecanoyl-CoA + Diphosphate  (cytosol)
   Genes: WI3_RS14575 or WP_001443143.1
   MetaNetX MNXR27604

115. fatty-acid--CoA ligase (ISO17) (FACOALI17), EC 6.2.1.3
   ATP + CoA + Fatty acid (Iso-C17:0) <-> AMP + fa11coa, Iso-C17:0 CoA Isoheptadecanoyl-CoA + Diphosphate  (cytosol)
   Genes: WP_001443143.1 or WI3_RS14575
   MetaNetX MNXR27606

116. 3-hydroxyacyl-CoA dehydrogenase (acetoacetyl-CoA) (HACD1), EC 1.1.1.35
   Acetoacetyl-CoA + H+ + NADH <-> (S)-3-hydroxybutanoyl-CoA(4-) + NAD+  (cytosol)
   Genes: (unknown gene and (WI3_RS11265 or WI3_RS03360)) or (WI3_RS03360 or WI3_RS11265)
   MetaNetX MNXR2899

117. 3-hydroxyacyl-CoA dehydrogenase (3-oxohexanoyl-CoA) (HACD2), EC 1.1.1.35
   3-Oxohexanoyl-CoA + H+ + NADH <-> (S)-3-Hydroxyhexanoyl-CoA + NAD+  (cytosol)
   Genes: ((WI3_RS11265 or WI3_RS03360) and unknown gene) or (WI3_RS03360 or WI3_RS11265)
   MetaNetX MNXR2901

118. 3-hydroxyacyl-CoA dehydrogenase (3-oxooctanoyl-CoA) (HACD3), EC 1.1.1.35
   3-Oxooctanoyl-CoA + H+ + NADH <-> (S)-3-Hydroxyoctanoyl-CoA + NAD+  (cytosol)
   Genes: (unknown gene and (WI3_RS03360 or WI3_RS11265)) or (WI3_RS03360 or WI3_RS11265)
   MetaNetX MNXR2902

119. 3-hydroxyacyl-CoA dehydratase (3-hydroxyoctanoyl-CoA) (ECOAH3), EC 4.2.1.17
   (S)-3-Hydroxyoctanoyl-CoA <-> H2O + trans-Oct-2-enoyl-CoA  (cytosol)
   Genes: WP_001059069.1 or WI3_RS03360 or WI3_RS11265
   MetaNetX MNXR1867

120. 3-hydroxyacyl-CoA dehydrogenase (3-oxodecanoyl-CoA) (HACD4), EC 1.1.1.35
   3-Oxodecanoyl-CoA + H+ + NADH <-> (S)-3-Hydroxydecanoyl-CoA + NAD+  (cytosol)
   Genes: ((WI3_RS11265 or WI3_RS03360) and unknown gene) or (WI3_RS11265 or WI3_RS03360)
   MetaNetX MNXR2903

121. 3-hydroxyacyl-CoA dehydratase (3-hydroxydecanoyl-CoA) (ECOAH4), EC 4.2.1.17
   (S)-3-Hydroxydecanoyl-CoA <-> trans-Dec-2-enoyl-CoA + H2O  (cytosol)
   Genes: WI3_RS11265 or WI3_RS03360 or WP_001059069.1
   MetaNetX MNXR1868

122. 3-hydroxyacyl-CoA dehydrogenase (3-oxododecanoyl-CoA) (HACD5), EC 1.1.1.35
   3-Oxododecanoyl-CoA + H+ + NADH <-> (S)-3-Hydroxydodecanoyl-CoA + NAD+  (cytosol)
   Genes: (unknown gene and (WI3_RS11265 or WI3_RS03360)) or (WI3_RS03360 or WI3_RS11265)
   MetaNetX MNXR2904

123. 3-hydroxyacyl-CoA dehydratase (3-hydroxydodecanoyl-CoA) (ECOAH5), EC 4.2.1.17
   (S)-3-Hydroxydodecanoyl-CoA <-> trans-Dodec-2-enoyl-CoA + H2O  (cytosol)
   Genes: WI3_RS03360 or WI3_RS11265 or WP_001059069.1
   MetaNetX MNXR1869

124. 3-hydroxyacyl-CoA dehydrogenase (3-oxotetradecanoyl-CoA) (HACD6), EC 1.1.1.35
   3-Oxotetradecanoyl-CoA + H+ + NADH <-> (S)-3-Hydroxytetradecanoyl-CoA + NAD+  (cytosol)
   Genes: ((WI3_RS11265 or WI3_RS03360) and unknown gene) or (WI3_RS11265 or WI3_RS03360)
   MetaNetX MNXR2905

125. 3-hydroxyacyl-CoA dehydratase (3-hydroxytetradecanoyl-CoA) (ECOAH6), EC 4.2.1.17
   (S)-3-Hydroxytetradecanoyl-CoA <-> H2O + trans-Tetradec-2-enoyl-CoA  (cytosol)
   Genes: WP_001059069.1 or WI3_RS03360 or WI3_RS11265
   MetaNetX MNXR1870

126. 3-hydroxyacyl-CoA dehydrogenase (3-oxohexadecanoyl-CoA) (HACD7), EC 1.1.1.35
   3-oxopalmitoyl-CoA(4-) + H+ + NADH <-> (S)-3-Hydroxyhexadecanoyl-CoA + NAD+  (cytosol)
   Genes: ((WI3_RS03360 or WI3_RS11265) and unknown gene) or (WI3_RS03360 or WI3_RS11265)
   MetaNetX MNXR2906

127. 3-hydroxyacyl-CoA dehydratase (3-hydroxyhexadecanoyl-CoA) (ECOAH7), EC 4.2.1.17
   (S)-3-Hydroxyhexadecanoyl-CoA <-> H2O + trans-Hexadec-2-enoyl-CoA  (cytosol)
   Genes: WP_001059069.1 or WI3_RS11265 or WI3_RS03360
   MetaNetX MNXR1871

128. 3-hydroxyadipyl-CoA dehydrogenase (NADH) (HADPCOADH3), EC 1.1.1.35
   (3S)-3-Hydroxyadipyl-CoA + NAD+ -> H+ + NADH + 3-Oxoadipyl-CoA  (cytosol)
   Genes: (unknown gene and (WI3_RS03360 or WI3_RS11265)) or (WI3_RS11265 or WI3_RS03360)
   MetaNetX MNXR60328

129. Palmitoyl Coenzyme A Hydrolase (RE0578C)
   docosanoylcoa + H2O <-> CoA + Behenic acid + H+  (cytosol)
   Genes: WI3_RS12385 or WI3_RS21130
   MetaNetX MNXR103463

130. Palmitoyl Coenzyme A Hydrolase (RE0579C), EC 3.1.2.2
   H2O + tetracosanoyl-CoA (n-C24:0CoA) <-> CoA + H+ + lignocerate  (cytosol)
   Genes: WI3_RS21130 or WI3_RS12385

131. RE3237 (RE3237C)
   H2O + nervonyl coenzyme A <-> CoA + H+ + nervonate  (cytosol)
   Genes: WI3_RS12385 or WI3_RS21130
   MetaNetX MNXR103843

132. RE3238 (RE3238C)
   11-cis-eicosenoyl-CoA + H2O <-> Eicosenoic acid + CoA + H+  (cytosol)
   Genes: WI3_RS21130 or WI3_RS12385
   MetaNetX MNXR103844

133. RE3239 (RE3239C)
   cis-13-docosenoyl-CoA + H2O <-> CoA + docosenoic acid (C22:1) + H+  (cytosol)
   Genes: WI3_RS21130 or WI3_RS12385
   MetaNetX MNXR103845